EMBL GEMs Haemophilus sputorum CCUG 13788: Lipopolysaccharide Biosynthesis / Recycling
Organism: Haemophilus sputorum CCUG 13788
42 reactions and 34 genes.
The model file names no subsystems; reactions are grouped by the subsystem or pathway that their identifiers have in BiGG, VMH, KEGG or MetaCyc, so a group may be only a fragment of its pathway.

1. KDO(2)-lipid IV A transport via ABC system (periplasm to extracellular)
   ATP [cytosol] + H2O [cytosol] + KDO(2)-lipid IV(A) [periplasm] => ADP [cytosol] + H+ [cytosol] + Phosphate [cytosol] + KDO(2)-lipid IV(A) [extracellular space]
   Genes: WP_007523039.1 and WP_007523630.1 and WP_007523640.1 and WP_010129263.1 and WP_010129264.1

2. 3-deoxy -D-manno-octulosonic -acid 8-phosphate synthase, EC 2.5.1.55
   D-Arabinose 5-phosphate + H2O + Phosphoenolpyruvate => 3-Deoxy-D-manno-octulosonate 8-phosphate + Phosphate  (cytosol)
   Genes: WP_007526827.1

3. 3-deoxy-manno-octulosonate-8-phosphatase, EC 3.1.3.45
   H2O + 3-Deoxy-D-manno-octulosonate 8-phosphate => 3-Deoxy-D-manno-2-octulosonate + Phosphate  (cytosol)
   Genes: WP_007523827.1

4. 3-deoxy-manno-octulosonate cytidylyltransferase, EC 2.7.7.38
   CTP + 3-Deoxy-D-manno-2-octulosonate => CMP-3-deoxy-D-manno-octulosonate + Diphosphate  (cytosol)
   Genes: WP_007526580.1

5. 3-deoxy-D-manno-octulosonic acid transferase, EC 2.4.99.12
   CMP-3-deoxy-D-manno-octulosonate + 2,3,2'3'-Tetrakis(beta-hydroxymyristoyl)-D-glucosaminyl-1,6-beta-D-glucosamine 1,4'-bisphosphate => CMP + H+ + KDO-lipid IV(A)  (cytosol)
   Genes: WP_010129314.1

6. 3-deoxy-D-manno-octulosonic acid transferase, EC 2.4.99.13
   CMP-3-deoxy-D-manno-octulosonate + KDO-lipid IV(A) => CMP + H+ + KDO(2)-lipid IV(A)  (cytosol)
   Genes: WP_010129314.1

7. Endotoxin Synthesis (lauroyl transferase), EC 2.3.1.241
   Dodecanoyl-ACP (n-C12:0ACP) + KDO(2)-lipid IV(A) => Acyl carrier protein + KDO(2)-lipid IV(A) with laurate  (cytosol)
   Genes: WP_010129873.1

8. UDP-N-acetylglucosamine acyltransferase, EC 2.3.1.129
   (R)-3-Hydroxytetradecanoyl-[acyl-carrier protein] + UDP-N-acetyl-D-glucosamine <=> Acyl carrier protein + UDP-3-O-(3-hydroxytetradecanoyl)-N-acetylglucosamine  (cytosol)
   Genes: WP_007523140.1 or (WP_007523140.1 and WP_007526009.1)

9. UDP-3-O-acetylglucosamine deacetylase, EC 3.5.1.108
   H2O + UDP-3-O-(3-hydroxytetradecanoyl)-N-acetylglucosamine => Acetate + UDP-3-O-(3-hydroxytetradecanoyl)-D-glucosamine  (cytosol)
   Genes: WP_007526392.1

10. UDP-3-O-(3-hydroxymyristoyl)glucosamine acyltransferase, EC 2.3.1.191
   (R)-3-Hydroxytetradecanoyl-[acyl-carrier protein] + UDP-3-O-(3-hydroxytetradecanoyl)-D-glucosamine => Acyl carrier protein + H+ + UDP-2,3-bis(3-hydroxytetradecanoyl)glucosamine  (cytosol)
   Genes: WP_010129333.1

11. Lipid A disaccaride synthase, EC 2.4.1.182
   2,3-Bis(3-hydroxytetradecanoyl)-beta-D-glucosaminyl 1-phosphate + UDP-2,3-bis(3-hydroxytetradecanoyl)glucosamine => H+ + Lipid A Disaccharide + UDP  (cytosol)
   Genes: WP_007524678.1

12. Tetraacyldisaccharide 4'kinase, EC 2.7.1.130
   ATP + Lipid A Disaccharide => ADP + H+ + 2,3,2'3'-Tetrakis(beta-hydroxymyristoyl)-D-glucosaminyl-1,6-beta-D-glucosamine 1,4'-bisphosphate  (cytosol)
   Genes: WP_007526874.1

13. UDP-sugar hydrolase, EC 3.6.1.54
   H2O + UDP-2,3-bis(3-hydroxytetradecanoyl)glucosamine => 2 H+ + 2,3-Bis(3-hydroxytetradecanoyl)-beta-D-glucosaminyl 1-phosphate + UMP  (cytosol)
   Genes: WP_007526944.1 or WP_010129833.1

14. Endotoxin Synthesis (myristoyl transferase), EC 2.3.1.243
   KDO(2)-lipid IV(A) with laurate + Myristoyl-ACP (n-C14:0ACP) => Acyl carrier protein + KDO(2)-lipid (A)  (cytosol)
   Genes: WP_010129681.1

15. Heptosyltransferase I (LPS core synthesis), EC 2.4
   ADP-L-glycero-D-manno-heptose + KDO(2)-lipid (A) => ADP + H+ + Heptosyl-kdo2-lipidA  (cytosol)
   Genes: WP_029495130.1

16. Heptosyltransferase II (LPS core synthesis), EC 2
   ADP-L-glycero-D-manno-heptose + Heptosyl-kdo2-lipidA => ADP + H+ + Heptosyl-heptosyl-kdo2-lipidA  (cytosol)
   Genes: WP_007524865.1 or WP_007526557.1

17. LPS heptose kinase I (LPS core synthesis)
   ATP + Heptosyl-heptosyl-kdo2-lipidA => ADP + H+ + Phospho-heptosyl-heptosyl-kdo2-lipidA  (cytosol)

18. Heptosyltransferase III (LPS core synthesis)
   ADP-L-glycero-D-manno-heptose + Phospho-heptosyl-heptosyl-kdo2-lipidA => ADP + H+ + Heptosyl-phospho-heptosyl-heptosyl-kdo2-lipidA  (cytosol)
   Genes: WP_007524865.1

19. LPS heptose kinase II (LPS core synthesis)
   ATP + Heptosyl-phospho-heptosyl-heptosyl-kdo2-lipidA => ADP + H+ + Phospho-heptosyl-phospho-heptosyl-heptosyl-kdo2-lipidA  (cytosol)

20. 3-deoxy-D-manno-octulosonic acid transferase III (LPS core biosynthesis)
   CMP-3-deoxy-D-manno-octulosonate + Phospho-heptosyl-phospho-heptosyl-heptosyl-kdo2-lipidA => CMP + H+ + Kdo-phospho-heptosyl-phospho-heptosyl-heptosyl-kdo2-lipidA  (cytosol)

21. Rhamnosyltransferase I (LPS core biosynthesis)
   DTDP-L-rhamnose + Kdo-phospho-heptosyl-phospho-heptosyl-heptosyl-kdo2-lipidA => DTDP + H+ + Inner core oligosaccharide lipid A (E coli)  (cytosol)

22. Glucosyltransferase I (LPS core synthesis)
   Inner core oligosaccharide lipid A (E coli) + UDPglucose => Glucosyl-inner core oligosaccharide lipid A + H+ + UDP  (cytosol)

23. Galactosyltransferase I (LPS core synthesis)
   Glucosyl-inner core oligosaccharide lipid A + UDPglucose => Galactosyl-glucosyl-inner core oligosaccharide lipid A + H+ + UDP  (cytosol)

24. Glucosyltransferase II (LPS core synthesis)
   Galactosyl-glucosyl-inner core oligosaccharide lipid A + UDPglucose => Glucosyl-galactosyl-glucosyl-inner core oligosaccharide lipid A + H+ + UDP  (cytosol)
   Genes: WP_007524242.1

25. Glucosyltransferase III (LPS core synthesis)
   Glucosyl-galactosyl-glucosyl-inner core oligosaccharide lipid A + UDPglucose => Glucosyl-glucosyl-galactosyl-glucosyl-inner core oligosaccharide lipid A + H+ + UDP  (cytosol)
   Genes: WP_007526843.1 or WP_010128195.1

26. Heptosyltransferase IV (LPS core synthesis), EC 2.4.1.56
   ADP-L-glycero-D-manno-heptose + Glucosyl-glucosyl-galactosyl-glucosyl-inner core oligosaccharide lipid A => ADP + Core oligosaccharide lipid A + H+  (cytosol)
   Genes: WP_007523978.1

27. Core oligosaccharide lipid A transport via ABC system (periplasm)
   ATP [cytosol] + Core oligosaccharide lipid A [cytosol] + H2O [cytosol] => ADP [cytosol] + H+ [cytosol] + Phosphate [cytosol] + Core oligosaccharide lipid A [periplasm]
   Genes: WP_010128335.1

28. Core oligosaccharide lipid A transport via ABC system (periplasm to extracellular)
   ATP [cytosol] + H2O [cytosol] + Core oligosaccharide lipid A [periplasm] => ADP [cytosol] + H+ [cytosol] + Phosphate [cytosol] + Core oligosaccharide lipid A [extracellular space]
   Genes: WP_007523039.1 and WP_007523630.1 and WP_007523640.1 and WP_010129263.1 and WP_010129264.1

29. Lipid A transport via ABC system (periplasm)
   ATP [cytosol] + H2O [cytosol] + KDO(2)-lipid (A) [cytosol] => ADP [cytosol] + H+ [cytosol] + Phosphate [cytosol] + KDO(2)-lipid (A) [periplasm]
   Genes: WP_007524137.1 or WP_010128335.1

30. Lipid A transport via ABC system (periplasm to extracellular)
   ATP [cytosol] + H2O [cytosol] + KDO(2)-lipid (A) [periplasm] => ADP [cytosol] + H+ [cytosol] + Phosphate [cytosol] + KDO(2)-lipid (A) [extracellular space]
   Genes: WP_007523039.1 and WP_007523630.1 and WP_007523640.1 and WP_010129263.1 and WP_010129264.1

31. Phosphoethanolamine transferase (c-C16:1)
   KDO(2)-lipid (A) + Phosphatidylethanolamine (dihexadec-9enoyl, n-C16:1) => 1,2-Diacyl-sn-glycerol (dihexadec-9-enoyl, n-C16:1) + Phosphoethanolamine KDO(2)-lipid (A)  (periplasm)

32. Phosphoethanolamine lipid A transport via ABC system (periplasm to extracellular)
   ATP [cytosol] + H2O [cytosol] + Phosphoethanolamine KDO(2)-lipid (A) [periplasm] => ADP [cytosol] + H+ [cytosol] + Phosphate [cytosol] + Phosphoethanolamine KDO(2)-lipid (A) [extracellular space]
   Genes: WP_007523039.1 and WP_007523630.1 and WP_007523640.1 and WP_010129263.1 and WP_010129264.1

33. Phosphoethanolamine transferase (c-C16:1)
   KDO(2)-lipid (A) + Phosphatidylethanolamine (dioctadec-11-enoyl, n-C18:1) => 1,2-Diacyl-sn-glycerol (dioctadec-11-enoyl, n-C18:1) + Phosphoethanolamine KDO(2)-lipid (A)  (periplasm)

34. Endotoxin Synthesis (palmitoleoyl ACP)
   Cis-hexadec-9-enoyl-[acyl-carrier protein] (n-C16:1) + KDO(2)-lipid IV(A) => Acyl carrier protein + KDO(2)-lipid IV(A) with palmitoleoyl  (cytosol)

35. Endotoxin Synthesis (myristoyl transferase)
   KDO(2)-lipid IV(A) with palmitoleoyl + Myristoyl-ACP (n-C14:0ACP) => Acyl carrier protein + Cold adapted KDO(2)-lipid (A)  (cytosol)
   Genes: WP_010129681.1

36. Lipid (cold) A transport via ABC system (periplasm)
   ATP [cytosol] + H2O [cytosol] + Cold adapted KDO(2)-lipid (A) [cytosol] => ADP [cytosol] + H+ [cytosol] + Phosphate [cytosol] + Cold adapted KDO(2)-lipid (A) [periplasm]
   Genes: WP_010128335.1

37. Cold lipid A transport via ABC system (periplasm to extracellular)
   ATP [cytosol] + H2O [cytosol] + Cold adapted KDO(2)-lipid (A) [periplasm] => ADP [cytosol] + H+ [cytosol] + Phosphate [cytosol] + Cold adapted KDO(2)-lipid (A) [extracellular space]
   Genes: WP_007523039.1 and WP_007523630.1 and WP_007523640.1 and WP_010129263.1 and WP_010129264.1

38. Sedoheptulose 7-phosphate isomerase, EC 5.3.1.28
   Sedoheptulose 7-phosphate => D-Glycero-D-manno-heptose 7-phosphate  (cytosol)
   Genes: WP_007524368.1 or WP_007524419.1 or WP_007525903.1

39. D-glycero-D-manno-heptose 7-phosphate kinase
   ATP + D-Glycero-D-manno-heptose 7-phosphate => ADP + D-Glycero-D-manno-heptose 1,7-bisphosphate + H+  (cytosol)
   Genes: WP_029495216.1

40. D-glycero-D-manno-heptose 1,7-bisphosphate phosphatase
   D-Glycero-D-manno-heptose 1,7-bisphosphate + H2O => D-Glycero-D-manno-heptose 1-phosphate + Phosphate  (cytosol)
   Genes: WP_007523060.1

41. D-glycero-D-manno-hepose 1-phosphate adenyltransferase, EC 2.7.7.70
   ATP + D-Glycero-D-manno-heptose 1-phosphate + H+ => ADP-D-glycero-D-manno-heptose + Diphosphate  (cytosol)
   Genes: WP_029495216.1

42. ADP-D-glycero-D-manno-heptose epimerase, EC 5.1.3.20
   ADP-D-glycero-D-manno-heptose => ADP-L-glycero-D-manno-heptose  (cytosol)
   Genes: WP_007526146.1